SyringaeB728a (uditakankananonononono/mega27-02-virtual-cell): Glycerophospholipid metabolism
Organism: an organism or community that the file does not name
110 reactions and 23 genes.
The model file names no subsystems; reactions are grouped by the subsystem or pathway that their identifiers have in BiGG, VMH, KEGG or MetaCyc, so a group may be only a fragment of its pathway.

reaction | equation | compartment | EC | gene rule | PMID
2AACLPGT161: 2 acyl acyl carrier protein glycerophospho glycerol acyltransferase  n C160 | 2-Acyl-sn-glycero-3-phosphoglycerol (n-C16:1) + Cis-hexadec-9-enoyl-[acyl-carrier protein] (n-C16:1) → Acyl carrier protein + Phosphatidylglycerol (dihexadec-9-enoyl, n-C16:1) | cytosol | - | Psyr_1586 | -
2AACLPPEAT161: 2 acyl acyl carrier protein glycerophospho glycerol acyltransferase  n C160 | 2-Acyl-sn-glycero-3-phosphoethanolamine (n-C16:1) + Cis-hexadec-9-enoyl-[acyl-carrier protein] (n-C16:1) → Acyl carrier protein + Phosphatidylethanolamine (dihexadec-9enoyl, n-C16:1) | cytosol | - | Psyr_1586 | -
2AGPEAT160: 2-acyl-glycerophospho-ethanolamine acyltransferase (n-C16:0) | 2-Acyl-sn-glycero-3-phosphoethanolamine (n-C16:0) + ATP + Hexadecanoate (n-C16:0) → AMP + Phosphatidylethanolamine (dihexadecanoyl, n-C16:0) + Diphosphate | cytosol | 2.3.1.40 | - | -
2AGPEAT180: 2-acyl-glycerophospho-ethanolamine acyltransferase (n-C18:0) | 2-Acyl-sn-glycero-3-phosphoethanolamine (n-C18:0) + ATP + Octadecanoate (n-C18:0) → AMP + Phosphatidylethanolamine (dioctadecanoyl, n-C18:0) + Diphosphate | cytosol | 2.3.1.40 | - | -
2AGPEAT181: 2-acyl-glycerophospho-ethanolamine acyltransferase (n-C18:1) | 2-Acyl-sn-glycero-3-phosphoethanolamine (n-C18:1) + ATP + Octadecenoate (n-C18:1) → AMP + Phosphatidylethanolamine (dioctadec-11-enoyl, n-C18:1) + Diphosphate | cytosol | - | - | -
2AGPGAT140: 2-acyl-glycerophospho-glycerol acyltransferase (n-C14:0) | 2-Acyl-sn-glycero-3-phosphoglycerol (n-C14:0) + ATP + Tetradecanoate (n-C14:0) → AMP + Phosphatidylglycerol (ditetradecanoyl, n-C14:0) + Diphosphate | cytosol | - | - | -
2AGPGAT160: 2-acyl-glycerophospho-glycerol acyltransferase (n-C16:0) | 2-Acyl-sn-glycero-3-phosphoglycerol (n-C16:0) + ATP + Hexadecanoate (n-C16:0) → AMP + Phosphatidylglycerol (dihexadecanoyl, n-C16:0) + Diphosphate | cytosol | - | - | -
2AGPGAT180: 2-acyl-glycerophospho-glycerol acyltransferase (n-C18:0) | 2-Acyl-sn-glycero-3-phosphoglycerol (n-C18:0) + ATP + Octadecanoate (n-C18:0) → AMP + Phosphatidylglycerol (dioctadecanoyl, n-C18:0) + Diphosphate | cytosol | - | - | -
2AGPGAT181: 2-acyl-glycerophospho-glycerol acyltransferase (n-C18:1) | 2-Acyl-sn-glycero-3-phosphoglycerol (n-C18:1) + ATP + Octadecenoate (n-C18:1) → AMP + Phosphatidylglycerol (dioctadec-11-enoyl, n-C18:1) + Diphosphate | cytosol | - | - | -
ACPPAT120: Acyl-(acyl carrier protein):phosphate acyltransferase (C12:0) | Dodecanoyl-ACP (n-C12:0ACP) + H+ + Phosphate → Acyl carrier protein + Dodecanoly-phosphate (n-C12:0) | cytosol | - | Psyr_1648 or (Psyr_1645 and Psyr_1648) | -
APG3PAT120: Acyl-phosphate:glycerol-3-phosphate acyltransferase (C12:0) | Dodecanoly-phosphate (n-C12:0) + Glycerol 3-phosphate → 1-dodecanoyl-sn-glycerol 3-phosphate + H+ + Phosphate | cytosol | - | Psyr_4637 | -
AGPAT120: 1-tetradecanoyl-sn-glycerol 3-phosphate O-acyltransferase (n-C12:0) | 1-dodecanoyl-sn-glycerol 3-phosphate + Dodecanoyl-ACP (n-C12:0ACP) → Acyl carrier protein + 1,2-didodecanoyl-sn-glycerol 3-phosphate | cytosol | 2.3.1.51 | Psyr_0009 or Psyr_0438 | -
DASYN120: CDP-diacylglycerol synthetase (n-C12:0) | CTP + H+ + 1,2-didodecanoyl-sn-glycerol 3-phosphate → CDP-1,2-didodecanoylglycerol + Diphosphate | cytosol | 2.7.7.41 | Psyr_1348 | -
PGSA120: Phosphatidylglycerol synthase (n-C12:0) | CDP-1,2-didodecanoylglycerol + Glycerol 3-phosphate → CMP + H+ + Phosphatidylglycerophosphate (didodecanoyl, n-C12:0) | cytosol | 2.7.8.5 | Psyr_2895 | -
PGPP120: Phosphatidylglycerol phosphate phosphatase (n-C14:0) | H2O + Phosphatidylglycerophosphate (didodecanoyl, n-C12:0) → Phosphatidylglycerol (didodecanoyl, n-C12:0) + Phosphate | cytosol | 3.1.3.27 | - | -
PSSA120: Phosphatidylserine syntase (n-C12:0) | CDP-1,2-didodecanoylglycerol + L-Serine → CMP + H+ + Phosphatidylserine (didodecanoyl, n-C12:0) | cytosol | 2.7.8.8 | Psyr_0849 or Psyr_3244 | -
PSD120: Phosphatidylserine decarboxylase (n-C12:0) | H+ + Phosphatidylserine (didodecanoyl, n-C12:0) → CO2 + Phosphatidylethanolamine (didodecanoyl, n-C12:0) | cytosol | 4.1.1.65 | Psyr_0559 | -
ACPPAT141: Acyl-(acyl carrier protein):phosphate acyltransferase (C14:1) | H+ + Phosphate + Cis-tetradec-7-enoyl-[acyl-carrier protein] (n-C14:1) → Acyl carrier protein + Tetradecanoyl-phosphate (n-C14:1) | cytosol | - | Psyr_1648 or (Psyr_1645 and Psyr_1648) | -
APG3PAT141: Acyl-phosphate:glycerol-3-phosphate acyltransferase (C14:1) | Glycerol 3-phosphate + Tetradecanoyl-phosphate (n-C14:1) → 1-tetradec-7-enoyl-sn-glycerol 3-phosphate + H+ + Phosphate | cytosol | - | Psyr_4637 | -
AGPAT141: 1-tetradec-7-enoyl-sn-glycerol 3-phosphate O-acyltransferase (n-C14:1) | 1-tetradec-7-enoyl-sn-glycerol 3-phosphate + Cis-tetradec-7-enoyl-[acyl-carrier protein] (n-C14:1) → Acyl carrier protein + 1,2-ditetradec-7-enoyl-sn-glycerol 3-phosphate | cytosol | 2.3.1.51 | Psyr_0009 or Psyr_0438 | -
DASYN141: CDP-diacylglycerol synthetase (n-C14:1) | CTP + H+ + 1,2-ditetradec-7-enoyl-sn-glycerol 3-phosphate → CDP-1,2-ditetradec-7-enoylglycerol + Diphosphate | cytosol | 2.7.7.41 | Psyr_1348 | -
PGSA141: Phosphatidylglycerol synthase (n-C14:1) | CDP-1,2-ditetradec-7-enoylglycerol + Glycerol 3-phosphate → CMP + H+ + Phosphatidylglycerophosphate (ditetradec-7-enoyl, n-C14:1) | cytosol | - | Psyr_2895 | -
PSSA141: Phosphatidylserine syntase (n-C14:1) | CDP-1,2-ditetradec-7-enoylglycerol + L-Serine → CMP + H+ + Phosphatidylserine (ditetradec-7-enoyl, n-C14:1) | cytosol | - | Psyr_0849 or Psyr_3244 | -
PSD141: Phosphatidylserine decarboxylase (n-C14:1) | H+ + Phosphatidylserine (ditetradec-7-enoyl, n-C14:1) → CO2 + Phosphatidylethanolamine (ditetradec-7-enoyl, n-C14:1) | cytosol | - | Psyr_0559 | -
ACPPAT161: Acyl-(acyl carrier protein):phosphate acyltransferase (C16:1) | H+ + Cis-hexadec-9-enoyl-[acyl-carrier protein] (n-C16:1) + Phosphate → Acyl carrier protein + Hexadecanoyl-phosphate (n-C16:1) | cytosol | - | Psyr_1648 or (Psyr_1645 and Psyr_1648) | -
APG3PAT161: Acyl-phosphate:glycerol-3-phosphate acyltransferase (C16:1) | Glycerol 3-phosphate + Hexadecanoyl-phosphate (n-C16:1) → 1-hexadec-9-enoyl-sn-glycerol 3-phosphate + H+ + Phosphate | cytosol | - | Psyr_4637 | -
AGPAT161: 1-hexadec-7-enoyl-sn-glycerol 3-phosphate O-acyltransferase (n-C16:1) | 1-hexadec-9-enoyl-sn-glycerol 3-phosphate + Cis-hexadec-9-enoyl-[acyl-carrier protein] (n-C16:1) → Acyl carrier protein + 1,2-dihexadec-9-enoyl-sn-glycerol 3-phosphate | cytosol | 2.3.1.51 | Psyr_0009 or Psyr_0438 | -
DASYN161: CDP-diacylglycerol synthetase (n-C16:1) | CTP + H+ + 1,2-dihexadec-9-enoyl-sn-glycerol 3-phosphate → CDP-1,2-dihexadec-9-enoylglycerol + Diphosphate | cytosol | 2.7.7.41 | Psyr_1348 | -
PGSA161: Phosphatidylglycerol synthase (n-C16:1) | CDP-1,2-dihexadec-9-enoylglycerol + Glycerol 3-phosphate → CMP + H+ + Phosphatidylglycerophosphate (dihexadec-9-enoyl, n-C16:1) | cytosol | 2.7.8.5 | Psyr_2895 | -
PSSA161: Phosphatidylserine syntase (n-C16:1) | CDP-1,2-dihexadec-9-enoylglycerol + L-Serine → CMP + H+ + Phosphatidylserine (dihexadec-9-enoyl, n-C16:1) | cytosol | 2.7.8.8 | Psyr_0849 or Psyr_3244 | -
PSD161: Phosphatidylserine decarboxylase (n-C16:1) | H+ + Phosphatidylserine (dihexadec-9-enoyl, n-C16:1) → CO2 + Phosphatidylethanolamine (dihexadec-9enoyl, n-C16:1) | cytosol | 4.1.1.65 | Psyr_0559 | -
DAGK120: Diacylglycerol kinase (n-C12:0) | 1,2-Diacyl-sn-glycerol (didodecanoyl, n-C12:0) + ATP → ADP + H+ + 1,2-didodecanoyl-sn-glycerol 3-phosphate | cytosol | - | Psyr_1385 | -
DAGK140: Diacylglycerol kinase (n-C14:0) | 1,2-Diacyl-sn-glycerol (ditetradecanoyl, n-C14:0) + ATP → ADP + H+ + 1,2-ditetradecanoyl-sn-glycerol 3-phosphate | cytosol | - | Psyr_1385 | -
DASYN140: CDP-diacylglycerol synthetase (n-C14:0) | CTP + H+ + 1,2-ditetradecanoyl-sn-glycerol 3-phosphate → CDP-1,2-ditetradecanoylglycerol + Diphosphate | cytosol | 2.7.7.41 | Psyr_1348 | -
PGSA140: Phosphatidylglycerol synthase (n-C14:0) | CDP-1,2-ditetradecanoylglycerol + Glycerol 3-phosphate → CMP + H+ + Phosphatidylglycerophosphate (ditetradecanoyl, n-C14:0) | cytosol | - | Psyr_2895 | -
DAGK141: Diacylglycerol kinase (n-C14:1) | 1,2-Diacyl-sn-glycerol (ditetradec-7-enoyl, n-C14:1) + ATP → ADP + H+ + 1,2-ditetradec-7-enoyl-sn-glycerol 3-phosphate | cytosol | - | Psyr_1385 | -
DAGK160: Diacylglycerol kinase (n-C16:0) | 1,2-Diacyl-sn-glycerol (dihexadecanoyl, n-C16:0) + ATP → ADP + H+ + 1,2-dihexadecanoyl-sn-glycerol 3-phosphate | cytosol | 2.7.1.107 | Psyr_1385 or Psyr_3300 | -
DASYN160: CDP-diacylglycerol synthetase (n-C16:0) | CTP + H+ + 1,2-dihexadecanoyl-sn-glycerol 3-phosphate → CDP-1,2-dihexadecanoylglycerol + Diphosphate | cytosol | 2.7.7.41 | Psyr_1348 | -
PGSA160: Phosphatidylglycerol synthase (n-C16:0) | CDP-1,2-dihexadecanoylglycerol + Glycerol 3-phosphate → CMP + H+ + Phosphatidylglycerophosphate (dihexadecanoyl, n-C16:0) | cytosol | 2.7.8.5 | Psyr_2895 | -
DAGK161: Diacylglycerol kinase (n-C16:1) | 1,2-Diacyl-sn-glycerol (dihexadec-9-enoyl, n-C16:1) + ATP → ADP + H+ + 1,2-dihexadec-9-enoyl-sn-glycerol 3-phosphate | cytosol | - | Psyr_1385 | -
DAGK180: Diacylglycerol kinase (n-C18:0) | 1,2-Diacyl-sn-glycerol (dioctadecanoyl, n-C18:0) + ATP → ADP + H+ + 1,2-dioctadecanoyl-sn-glycerol 3-phosphate | cytosol | - | Psyr_1385 | -
DASYN180: CDP-diacylglycerol synthetase (n-C18:0) | CTP + H+ + 1,2-dioctadecanoyl-sn-glycerol 3-phosphate → CDP-1,2-dioctadecanoylglycerol + Diphosphate | cytosol | 2.7.7.41 | Psyr_1348 | -
PGSA180: Phosphatidylglycerol synthase (n-C18:0) | CDP-1,2-dioctadecanoylglycerol + Glycerol 3-phosphate → CMP + H+ + Phosphatidylglycerophosphate (dioctadecanoyl, n-C18:0) | cytosol | 2.7.8.5 | Psyr_2895 | -
DAGK181: Diacylglycerol kinase (n-C18:1) | 1,2-Diacyl-sn-glycerol (dioctadec-11-enoyl, n-C18:1) + ATP → ADP + H+ + 1,2-dioctadec-11-enoyl-sn-glycerol 3-phosphate | cytosol | - | Psyr_1385 | -
DASYN181: CDP-diacylglycerol synthetase (n-C18:1) | CTP + H+ + 1,2-dioctadec-11-enoyl-sn-glycerol 3-phosphate → CDP-1,2-dioctadec-11-enoylglycerol + Diphosphate | cytosol | 2.7.7.41 | Psyr_1348 | -
PGSA181: Phosphatidylglycerol synthase (n-C18:1) | CDP-1,2-dioctadec-11-enoylglycerol + Glycerol 3-phosphate → CMP + H+ + Phosphatidylglycerophosphate (dioctadec-11-enoyl, n-C18:1) | cytosol | 2.7.8.5 | Psyr_2895 | -
GPDDA1: Glycerophosphodiester phosphodiesterase (Glycerophosphocholine) | Sn-Glycero-3-phosphocholine + H2O → Choline + Glycerol 3-phosphate + H+ | cytosol | 3.1.4.2, 3.1.4.46 | Psyr_3242 or Psyr_4506 | -
CHOLK: Choline kinase | ATP + Choline → ADP + Choline phosphate + H+ | cytosol | 2.7.1.32 | Psyr_2669 | -
CHLP: Choline phosphate phosphatase | Choline phosphate + H2O → Choline + Phosphate | cytosol | 3.1.3.75 | Psyr_4738 | -
G3PAT120: Glycerol-3-phosphate acyltransferase (C12:0) | Dodecanoyl-ACP (n-C12:0ACP) + Glycerol 3-phosphate → 1-dodecanoyl-sn-glycerol 3-phosphate + Acyl carrier protein | cytosol | 2.3.1.15 | Psyr_1328 or Psyr_1648 | -
G3PAT141: Glycerol-3-phosphate acyltransferase (C14:1) | Glycerol 3-phosphate + Cis-tetradec-7-enoyl-[acyl-carrier protein] (n-C14:1) → 1-tetradec-7-enoyl-sn-glycerol 3-phosphate + Acyl carrier protein | cytosol | 2.3.1.15 | Psyr_1328 or Psyr_1648 | -
G3PAT161: Glycerol-3-phosphate acyltransferase (C16:1) | Glycerol 3-phosphate + Cis-hexadec-9-enoyl-[acyl-carrier protein] (n-C16:1) → 1-hexadec-9-enoyl-sn-glycerol 3-phosphate + Acyl carrier protein | cytosol | 2.3.1.15 | Psyr_1328 or Psyr_1648 | -
G3PD4: Glycerol 3 phosphate dehydrogenase  menaquinone 7 | Glycerol 3-phosphate + Menaquinone 7 → Dihydroxyacetone phosphate + Menaquinol 7 | cytosol | - | - | -
GPDDA3: Glycerophosphodiester phosphodiesterase (Glycerophosphoserine) | Glycerophosphoserine + H2O → Glycerol 3-phosphate + H+ + L-Serine | cytosol | 3.1.4.46 | Psyr_4506 | -
GPDDA4: Glycerophosphodiester phosphodiesterase (Glycerophosphoglycerol) | Glycerophosphoglycerol + H2O → Glycerol 3-phosphate + Glycerol + H+ | cytosol | 3.1.4.46 | Psyr_1902 or Psyr_3242 or Psyr_4506 | -
GPDDA5: Glycerophosphodiester phosphodiesterase (Glycerophosphoinositol) | Sn-Glycero-3-phospho-1-inositol + H2O → Glycerol 3-phosphate + H+ + Myo-Inositol | cytosol | 3.1.4.44 | Psyr_3242 or Psyr_4506 | -
LPLIPAL2A141: Lysophospholipase L2 (2-acylglycerophosphotidate, n-C14:1) | 2-tetradec-7-enoyl-sn-glycerol 3-phosphate + H2O → Glycerol 3-phosphate + 2 H+ + Tetradecenoate (n-C14:1) | cytosol | 3.1.1.5 | - | -
2AGPGAT141: 2-acyl-glycerophospho-glycerol acyltransferase (n-C14:1) | 2-Acyl-sn-glycero-3-phosphoglycerol (n-C14:1) + ATP + Tetradecenoate (n-C14:1) → AMP + Phosphatidylglycerol (ditetradec-7-enoyl, n-C14:1) + Diphosphate | cytosol | - | - | -
LPLIPAL2A161: Lysophospholipase L2 (2-acylglycerophosphotidate, n-C16:1) | 2-hexadec-9-enoyl-sn-glycerol 3-phosphate + H2O → Glycerol 3-phosphate + 2 H+ + Hexadecenoate (n-C16:1) | cytosol | - | - | -
LPLIPAL2E161: Lysophospholipase L2 (2-acylglycerophosphoethanolamine, n-C16:1) | 2-Acyl-sn-glycero-3-phosphoethanolamine (n-C16:1) + H2O → Sn-Glycero-3-phosphoethanolamine + H+ + Hexadecenoate (n-C16:1) | cytosol | - | - | -
GPDDA2: Glycerophosphodiester phosphodiesterase (Glycerophosphoethanolamine) | Sn-Glycero-3-phosphoethanolamine + H2O → Ethanolamine + Glycerol 3-phosphate + H+ | cytosol | 3.1.4.2, 3.1.4.46 | Psyr_1902 or Psyr_3242 or Psyr_4506 | -
PGPP120pp: Phosphatidylglycerol phosphate phosphatase (periplasm, n-C14:0) | H2O + Phosphatidylglycerophosphate (didodecanoyl, n-C12:0) → Phosphatidylglycerol (didodecanoyl, n-C12:0) + Phosphate | periplasm | 3.1.3.27 | - | -
CLPNS120pp: Cardiolipin synthase (periplasmic, n-C12:0) | 2 Phosphatidylglycerol (didodecanoyl, n-C12:0) ⇌ Cardiolipin (tetradodecanoyl, n-C12:0) + Glycerol | periplasm | - | Psyr_0229 or Psyr_3277 or Psyr_4044 or Psyr_5079 | -
CLPNH120pp: Cardiolipin hydrolase (periplasm, n-C12:0) | Cardiolipin (tetradodecanoyl, n-C12:0) + H2O → H+ + 1,2-didodecanoyl-sn-glycerol 3-phosphate + Phosphatidylglycerol (didodecanoyl, n-C12:0) | periplasm | - | - | -
PAPA120pp: Phosphatidate phosphatase (periplasmic, n-C12:0) | H2O + 1,2-didodecanoyl-sn-glycerol 3-phosphate → 1,2-Diacyl-sn-glycerol (didodecanoyl, n-C12:0) + Phosphate | periplasm | - | - | -
PLIPA2A120pp: Phospholipase A2 (phosphatidate, n-C12:0) (periplasm) | H2O + 1,2-didodecanoyl-sn-glycerol 3-phosphate → 1-dodecanoyl-sn-glycerol 3-phosphate + Dodecanoate (n-C12:0) + H+ | periplasm | 3.1.1.4 | - | -
LPLIPAL1A120pp: Lysophospholipase L1 (2-acylglycerophosphotidate, n-C12:0) (periplasm) | 1-dodecanoyl-sn-glycerol 3-phosphate + H2O → Dodecanoate (n-C12:0) + Glycerol 3-phosphate + H+ | periplasm | 3.1.1.5 | - | -
PLIPA2G120pp: Phospholipase A2 (phosphatidylglycerol, n-C12:0) (periplasm) | H2O + Phosphatidylglycerol (didodecanoyl, n-C12:0) → 1-Acyl-sn-glycero-3-phosphoglycerol (n-C12:0) + Dodecanoate (n-C12:0) + H+ | periplasm | - | - | -
LPLIPAL1G120pp: Lysophospholipase L1 (2-acylglycerophosphoglycerol, n-C12:0) (periplasm) | 1-Acyl-sn-glycero-3-phosphoglycerol (n-C12:0) + H2O → Dodecanoate (n-C12:0) + Glycerophosphoglycerol + H+ | periplasm | - | - | -
CLPNS140pp: Cardiolipin synthase (periplasmic, n-C14:0) | 2 Phosphatidylglycerol (ditetradecanoyl, n-C14:0) ⇌ Cardiolipin (tetratetradecanoyl, n-C14:0) + Glycerol | periplasm | - | Psyr_0229 or Psyr_3277 or Psyr_4044 or Psyr_5079 | -
CLPNH140pp: Cardiolipin hydrolase (periplasm, n-C14:0) | Cardiolipin (tetratetradecanoyl, n-C14:0) + H2O → H+ + 1,2-ditetradecanoyl-sn-glycerol 3-phosphate + Phosphatidylglycerol (ditetradecanoyl, n-C14:0) | periplasm | - | - | -
PAPA140pp: Phosphatidate phosphatase (periplasmic, n-C14:0) | H2O + 1,2-ditetradecanoyl-sn-glycerol 3-phosphate → 1,2-Diacyl-sn-glycerol (ditetradecanoyl, n-C14:0) + Phosphate | periplasm | - | - | -
PLIPA1G140pp: Phospholipase A1 (phosphatidylglycerol, n-C14:0) (periplasm) | H2O + Phosphatidylglycerol (ditetradecanoyl, n-C14:0) → 2-Acyl-sn-glycero-3-phosphoglycerol (n-C14:0) + H+ + Tetradecanoate (n-C14:0) | periplasm | - | - | -
CLPNS141pp: Cardiolipin synthase (periplasmic, n-C14:1) | 2 Phosphatidylglycerol (ditetradec-7-enoyl, n-C14:1) ⇌ Cardiolipin (tetratetradec-7-enoyl, n-C14:1) + Glycerol | periplasm | - | Psyr_0229 or Psyr_3277 or Psyr_4044 or Psyr_5079 | -
CLPNH141pp: Cardiolipin hydrolase (periplasm, n-C14:1) | Cardiolipin (tetratetradec-7-enoyl, n-C14:1) + H2O → H+ + 1,2-ditetradec-7-enoyl-sn-glycerol 3-phosphate + Phosphatidylglycerol (ditetradec-7-enoyl, n-C14:1) | periplasm | - | - | -
PAPA141pp: Phosphatidate phosphatase (periplasmic, n-C14:1) | H2O + 1,2-ditetradec-7-enoyl-sn-glycerol 3-phosphate → 1,2-Diacyl-sn-glycerol (ditetradec-7-enoyl, n-C14:1) + Phosphate | periplasm | - | - | -
PLIPA1A141pp: Phospholipase A1 (phosphatidate, n-C14:1) (periplasm) | H2O + 1,2-ditetradec-7-enoyl-sn-glycerol 3-phosphate → 2-tetradec-7-enoyl-sn-glycerol 3-phosphate + Tetradecenoate (n-C14:1) | periplasm | 3.1.1.32 | - | -
PLIPA1G141pp: Phospholipase A1 (phosphatidylglycerol, n-C14:1) (periplasm) | H2O + Phosphatidylglycerol (ditetradec-7-enoyl, n-C14:1) → 2-Acyl-sn-glycero-3-phosphoglycerol (n-C14:1) + H+ + Tetradecenoate (n-C14:1) | periplasm | - | - | -
CLPNS160pp: Cardiolipin synthase (periplasmic, n-C16:0) | 2 Phosphatidylglycerol (dihexadecanoyl, n-C16:0) ⇌ Cardiolipin (tetrahexadecanoyl, n-C16:0) + Glycerol | periplasm | - | Psyr_0229 or Psyr_3277 or Psyr_4044 or Psyr_5079 | -
CLPNH160pp: Cardiolipin hydrolase (periplasm, n-C16:0) | Cardiolipin (tetrahexadecanoyl, n-C16:0) + H2O → H+ + 1,2-dihexadecanoyl-sn-glycerol 3-phosphate + Phosphatidylglycerol (dihexadecanoyl, n-C16:0) | periplasm | - | - | -
PAPA160pp: Phosphatidate phosphatase (periplasmic, n-C16:0) | H2O + 1,2-dihexadecanoyl-sn-glycerol 3-phosphate → 1,2-Diacyl-sn-glycerol (dihexadecanoyl, n-C16:0) + Phosphate | periplasm | 3.1.3.4 | - | -
PLIPA1G160pp: Phospholipase A1 (phosphatidylglycerol, n-C16:0) (periplasm) | H2O + Phosphatidylglycerol (dihexadecanoyl, n-C16:0) → 2-Acyl-sn-glycero-3-phosphoglycerol (n-C16:0) + H+ + Hexadecanoate (n-C16:0) | periplasm | - | - | -
CLPNS161pp: Cardiolipin synthase (periplasmic, n-C16:1) | 2 Phosphatidylglycerol (dihexadec-9-enoyl, n-C16:1) ⇌ Cardiolipin (tetrahexadec-9-enoyl, n-C16:1) + Glycerol | periplasm | - | Psyr_0229 or Psyr_3277 or Psyr_4044 or Psyr_5079 | -
CLPNH161pp: Cardiolipin hydrolase (periplasm, n-C16:1) | Cardiolipin (tetrahexadec-9-enoyl, n-C16:1) + H2O → H+ + 1,2-dihexadec-9-enoyl-sn-glycerol 3-phosphate + Phosphatidylglycerol (dihexadec-9-enoyl, n-C16:1) | periplasm | - | - | -
PAPA161pp: Phosphatidate phosphatase (periplasmic, n-C16:1) | H2O + 1,2-dihexadec-9-enoyl-sn-glycerol 3-phosphate → 1,2-Diacyl-sn-glycerol (dihexadec-9-enoyl, n-C16:1) + Phosphate | periplasm | - | - | -
PLIPA1A161pp: Phospholipase A1 (phosphatidate, n-C16:1) (periplasm) | H2O + 1,2-dihexadec-9-enoyl-sn-glycerol 3-phosphate → 2-hexadec-9-enoyl-sn-glycerol 3-phosphate + Hexadecenoate (n-C16:1) | periplasm | - | - | -
PLIPA1G161pp: Phospholipase A1 (phosphatidylglycerol, n-C16:1) (periplasm) | H2O + Phosphatidylglycerol (dihexadec-9-enoyl, n-C16:1) → 2-Acyl-sn-glycero-3-phosphoglycerol (n-C16:1) + H+ + Hexadecenoate (n-C16:1) | periplasm | - | - | -
CLPNS180pp: Cardiolipin synthase (periplasmic, n-C18:0) | 2 Phosphatidylglycerol (dioctadecanoyl, n-C18:0) ⇌ Cardiolipin (tetraoctadecanoyl, n-C18:0) + Glycerol | periplasm | - | Psyr_0229 or Psyr_3277 or Psyr_4044 or Psyr_5079 | -
CLPNH180pp: Cardiolipin hydrolase (periplasm, n-C18:0) | Cardiolipin (tetraoctadecanoyl, n-C18:0) + H2O → H+ + 1,2-dioctadecanoyl-sn-glycerol 3-phosphate + Phosphatidylglycerol (dioctadecanoyl, n-C18:0) | periplasm | - | - | -
PAPA180pp: Phosphatidate phosphatase (periplasmic, n-C18:0) | H2O + 1,2-dioctadecanoyl-sn-glycerol 3-phosphate → 1,2-Diacyl-sn-glycerol (dioctadecanoyl, n-C18:0) + Phosphate | periplasm | - | - | -
PLIPA1G180pp: Phospholipase A1 (phosphatidylglycerol, n-C18:0) (periplasm) | H2O + Phosphatidylglycerol (dioctadecanoyl, n-C18:0) → 2-Acyl-sn-glycero-3-phosphoglycerol (n-C18:0) + H+ + Octadecanoate (n-C18:0) | periplasm | - | - | -
CLPNS181pp: Cardiolipin synthase (periplasmic, n-C18:1) | 2 Phosphatidylglycerol (dioctadec-11-enoyl, n-C18:1) ⇌ Cardiolipin (tetraoctadec-11-enoyl, n-C18:1) + Glycerol | periplasm | - | Psyr_0229 or Psyr_3277 or Psyr_4044 or Psyr_5079 | -
CLPNH181pp: Cardiolipin hydrolase (periplasm, n-C18:1) | Cardiolipin (tetraoctadec-11-enoyl, n-C18:1) + H2O → H+ + 1,2-dioctadec-11-enoyl-sn-glycerol 3-phosphate + Phosphatidylglycerol (dioctadec-11-enoyl, n-C18:1) | periplasm | - | - | -
PAPA181pp: Phosphatidate phosphatase (periplasmic, n-C18:1) | H2O + 1,2-dioctadec-11-enoyl-sn-glycerol 3-phosphate → 1,2-Diacyl-sn-glycerol (dioctadec-11-enoyl, n-C18:1) + Phosphate | periplasm | - | - | -
PLIPA1G181pp: Phospholipase A1 (phosphatidylglycerol, n-C18:1) (periplasm) | H2O + Phosphatidylglycerol (dioctadec-11-enoyl, n-C18:1) → 2-Acyl-sn-glycero-3-phosphoglycerol (n-C18:1) + H+ + Octadecenoate (n-C18:1) | periplasm | - | - | -
PGPP140pp: Phosphatidylglycerol phosphate phosphatase (periplasm, n-C14:0) | H2O + Phosphatidylglycerophosphate (ditetradecanoyl, n-C14:0) → Phosphatidylglycerol (ditetradecanoyl, n-C14:0) + Phosphate | periplasm | - | - | -
PGPP141pp: Phosphatidylglycerol phosphate phosphatase (periplasm, n-C14:1) | H2O + Phosphatidylglycerophosphate (ditetradec-7-enoyl, n-C14:1) → Phosphatidylglycerol (ditetradec-7-enoyl, n-C14:1) + Phosphate | periplasm | - | - | -
PGPP160pp: Phosphatidylglycerol phosphate phosphatase (periplasm, n-C16:0) | H2O + Phosphatidylglycerophosphate (dihexadecanoyl, n-C16:0) → Phosphatidylglycerol (dihexadecanoyl, n-C16:0) + Phosphate | periplasm | 3.1.3.27 | - | -
PGPP161pp: Phosphatidylglycerol phosphate phosphatase (periplasm, n-C16:1) | H2O + Phosphatidylglycerophosphate (dihexadec-9-enoyl, n-C16:1) → Phosphatidylglycerol (dihexadec-9-enoyl, n-C16:1) + Phosphate | periplasm | 3.1.3.27 | - | -
PGPP180pp: Phosphatidylglycerol phosphate phosphatase (periplasm, n-C18:0) | H2O + Phosphatidylglycerophosphate (dioctadecanoyl, n-C18:0) → Phosphatidylglycerol (dioctadecanoyl, n-C18:0) + Phosphate | periplasm | 3.1.3.27 | - | -
PGPP181pp: Phosphatidylglycerol phosphate phosphatase (periplasm, n-C18:1) | H2O + Phosphatidylglycerophosphate (dioctadec-11-enoyl, n-C18:1) → Phosphatidylglycerol (dioctadec-11-enoyl, n-C18:1) + Phosphate | periplasm | 3.1.3.27 | - | -
PLIPA1E160pp: Phospholipase A1 (phosphatidylethanolamine, n-C16:0) (periplasm) | H2O + Phosphatidylethanolamine (dihexadecanoyl, n-C16:0) → 2-Acyl-sn-glycero-3-phosphoethanolamine (n-C16:0) + H+ + Hexadecanoate (n-C16:0) | periplasm | 3.1.1.32 | - | -
PLIPA1E161pp: Phospholipase A1 (phosphatidylethanolamine, n-C16:1) (periplasm) | H2O + Phosphatidylethanolamine (dihexadec-9enoyl, n-C16:1) → 2-Acyl-sn-glycero-3-phosphoethanolamine (n-C16:1) + H+ + Hexadecenoate (n-C16:1) | periplasm | - | - | -
PLIPA1E180pp: Phospholipase A1 (phosphatidylethanolamine, n-C18:0) (periplasm) | H2O + Phosphatidylethanolamine (dioctadecanoyl, n-C18:0) → 2-Acyl-sn-glycero-3-phosphoethanolamine (n-C18:0) + H+ + Octadecanoate (n-C18:0) | periplasm | 3.1.1.32 | - | -
PLIPA1E181pp: Phospholipase A1 (phosphatidylethanolamine, n-C18:1) (periplasm) | H2O + Phosphatidylethanolamine (dioctadec-11-enoyl, n-C18:1) → 2-Acyl-sn-glycero-3-phosphoethanolamine (n-C18:1) + H+ + Octadecenoate (n-C18:1) | periplasm | - | - | -
PLIPA2E120pp: Phospholipase A2 (phosphatidylethanolamine, n-C12:0) (periplasm) | H2O + Phosphatidylethanolamine (didodecanoyl, n-C12:0) → 1-Acyl-sn-glycero-3-phosphoethanolamine (n-C12:0) + Dodecanoate (n-C12:0) + H+ | periplasm | - | - | -
LPLIPAL1E120pp: Lysophospholipase L1 (2-acylglycerophosphoethanolamine, n-C12:0) (periplasm) | 1-Acyl-sn-glycero-3-phosphoethanolamine (n-C12:0) + H2O → Dodecanoate (n-C12:0) + Sn-Glycero-3-phosphoethanolamine + H+ | periplasm | - | - | -
GPDDA2pp: Glycerophosphodiester phosphodiesterase (Glycerophosphoethanolamine) | Sn-Glycero-3-phosphoethanolamine + H2O → Ethanolamine + Glycerol 3-phosphate + H+ | periplasm | 3.1.4.2, 3.1.4.46 | - | -
PLIPA2E141pp: Phospholipase A2 (phosphatidylethanolamine, n-C14:1) (periplasm) | H2O + Phosphatidylethanolamine (ditetradec-7-enoyl, n-C14:1) → 1-Acyl-sn-glycero-3-phosphoethanolamine (n-C14:1) + H+ + Tetradecenoate (n-C14:1) | periplasm | - | - | -
LPLIPAL1E141pp: Lysophospholipase L1 (2-acylglycerophosphoethanolamine, n-C14:1) (periplasm) | 1-Acyl-sn-glycero-3-phosphoethanolamine (n-C14:1) + H2O → Sn-Glycero-3-phosphoethanolamine + H+ + Tetradecenoate (n-C14:1) | periplasm | - | - | -

Genes: Psyr_1586, Psyr_1648, Psyr_1645, Psyr_0009, Psyr_0438, Psyr_4637, Psyr_4738, Psyr_2669, Psyr_0229, Psyr_3277, Psyr_4044, Psyr_5079, Psyr_1385, Psyr_3300, Psyr_1348, Psyr_1328, Psyr_3242, Psyr_4506, Psyr_1902, Psyr_2895, Psyr_0559, Psyr_0849, Psyr_3244